One subsystem of Path2Models BMID000000141544, a genome-scale metabolic model of Enterobacter sp. (strain 638): 1 reaction and 4 genes.
The model assigns no subsystems; reactions are grouped by the KEGG pathway of their KEGG reaction, so a group may be only a fragment of its pathway. Arrows are two-way because the pipeline did not curate directions.

1. Acetyl-CoA:carbon-dioxide ligase (ADP-forming), EC 6.4.1.2
   H(+) + malonyl-CoA(5-) + ADP + phosphate <-> acetyl-CoA(4-) + ATP + bicarbonate  (intracellular)
   Genes: Ent638_0723 or Ent638_2865 or Ent638_3693 or Ent638_3694

Subsystem: Tetracycline biosynthesis